E. coli iJR904 (bioasp/meneco-pp): Citric Acid Cycle
Organism: an organism or community that the file does not name
12 reactions.
The model file names no subsystems; reactions are grouped by the subsystem or pathway that their identifiers have in BiGG, VMH, KEGG or MetaCyc, so a group may be only a fragment of its pathway.

reaction | equation | compartment | EC | gene rule | PMID
FRD3: Fumarate reductase | 2-Demethylmenaquinol 8 + Fumarate → Succinate + 2-Demethylmenaquinone 8 | cytosol | 1.3.99.1 | - | -
SUCOAS: Succinyl-CoA synthetase (ADP-forming) | ATP C10H12N5O13P3 + CoA + Succinate ⇌ ADP C10H12N5O10P2 + Succinyl-CoA + Phosphate | cytosol | 6.2.1.5 | - | -
FUM: Fumarase | Fumarate + H2O ⇌ mal-L | cytosol | 4.2.1.2 | - | -
MDH2: Malate dehydrogenase (ubiquinone 8 as acceptor) | mal-L + Ubiquinone-8 → Ubiquinol-8 + Oxaloacetate | cytosol | - | - | -
CS: Citrate synthase | Acetyl-CoA + H2O + Oxaloacetate → H+ + Citrate + CoA | cytosol | 2.3.3.1, 2.3.3.16, 2.3.3.3 | - | -
ACONTa: Aconitase (half-reaction A, Citrate hydro-lyase) | Citrate ⇌ H2O + acon-C | cytosol | 4.2.1.3 | - | -
ACONTb: Aconitase (half-reaction B, Isocitrate hydro-lyase) | acon-C + H2O ⇌ Isocitrate | cytosol | 4.2.1.3 | - | -
ICDHyr: Isocitrate dehydrogenase (NADP) | Isocitrate + NADP+ ⇌ CO2 + 2-Oxoglutarate + NADPH | cytosol | 1.1.1.42 | - | -
CITL: Citrate lyase | Citrate → Acetate + Oxaloacetate | cytosol | 4.1.3.6 | - | -
MOX: Malate oxidase | mal-L + O2 ⇌ Hydrogen peroxide + Oxaloacetate | cytosol | 1.1.5.4 | - | -
MDH3: Malate dehydrogenase (menaquinone 8 as acceptor) | mal-L + Menaquinone 8 → Menaquinol 8 + Oxaloacetate | cytosol | - | - | -
FRD2: Fumarate reductase | Fumarate + Menaquinol 8 → Succinate + Menaquinone 8 | cytosol | - | - | -